SRR22360815_bin.4 (ParkinsonLab/Chicken_microbiome): CDP-6-deoxy-D-gulose biosynthesis
Organism: an organism or community that the file does not name
5 reactions and 1 gene.

reaction | equation | compartment | EC | gene rule | PMID
rxn00704_c0: alpha-D-Glucose 1-phosphate 1,6-phosphomutase | Glucose-1-phosphate <-> D-glucose-6-phosphate | cytosol | 5.4.2.2, 2.7.5.1 | k141_33774_2379_3938 | -
rxn00778_c0: D-Ribose 1,5-phosphomutase | Ribose 1-phosphate <-> ribose-5-phosphate | cytosol | 5.4.2.2, 2.7.5.1 | k141_33774_2379_3938 | -
rxn02379_c0: alpha-D-Hexose 1-phosphate 1,6-phosphomutase | alpha-D-Hexose 1-phosphate <-> alpha-D-Hexose 6-phosphate | cytosol | 5.4.2.2, 2.7.5.1 | k141_33774_2379_3938 | -
rxn12204_c0: alpha-D-glucose 1,6-phosphomutase | Glucose-1-phosphate <-> beta-D-Glucose 6-phosphate | cytosol | 5.4.2.2, 2.7.5.1 | k141_33774_2379_3938 | -
rxn15115_c0: D-Ribose 1,5-phosphomutase | Ribose 1-phosphate <-> alpha-D-Ribose 5-phosphate | cytosol | 5.4.2.2, 2.7.5.1 | k141_33774_2379_3938 | -